iECO103_1326 (pascalaldo/bigg_models_data): Arginine and Proline Metabolism
Organism: an organism or community that the file does not name
41 reactions and 40 genes.

- N2-Acetyl-L-ornithine + H2O → Ornithine + Acetate in the cytosol. acetylornithine deacetylase (EC 3.5.1.14, 3.5.1.16), encoded by ECO103_4713.
- Ornithine + Carbamoyl phosphate ⇌ Phosphate + H+ + L-Citrulline in the cytosol. ornithine carbamoyltransferase (EC 2.1.3.3), encoded by ECO103_5050.
- L-Aspartate + ATP + L-Citrulline → AMP + H+ + N(omega)-(L-Arginino)succinate + Diphosphate in the cytosol. argininosuccinate synthase (EC 6.3.4.5), encoded by ECO103_3920.
- N(omega)-(L-Arginino)succinate ⇌ Fumarate + L-Arginine in the cytosol. argininosuccinate lyase (EC 4.3.2.1), encoded by ECO103_4716.
- H+ + L-Arginine → CO2 + Agmatine in the cytosol. arginine decarboxylase (EC 4.1.1.19), encoded by ECO103_4869.
- H2O + Agmatine → Putrescine + Urea in the cytosol. agmatinase (EC 3.5.3.11), encoded by ECO103_3517.
- Putrescine + 2-Oxoglutarate → L-Glutamate + 4-Aminobutanal in the cytosol. Putrescine Transaminase (EC 2.6.1.29, 2.6.1.82), encoded by ECO103_3818.
- NAD+ + H2O + 4-Aminobutanal → NADH + 2 H+ + 4-Aminobutanoate in the cytosol. Aminobutyraldehyde dehydrogenase (EC 1.2.1.-, 1.2.1.19, 1.2.1.3), encoded by ECO103_1574.
- 4-Aminobutanoate + 2-Oxoglutarate → Succinic semialdehyde + L-Glutamate in the cytosol. 4-aminobutyrate transaminase (EC 2.6.1.19), encoded by ECO103_3203 or ECO103_1466.
- Acetyl-CoA + L-Glutamate → N-Acetyl-L-glutamate + H+ + CoA in the cytosol. N-acetylglutamate synthase (EC 2.3.1.1), encoded by ECO103_3377.
- N-Acetyl-L-glutamate + ATP → N-Acetyl-L-glutamyl 5-phosphate + ADP in the cytosol. acetylglutamate kinase (EC 2.7.2.8), encoded by ECO103_4715.
- Phosphate + N-Acetyl-L-glutamate 5-semialdehyde + NADP+ ⇌ H+ + N-Acetyl-L-glutamyl 5-phosphate + NADPH in the cytosol. N-acetyl-g-glutamyl-phosphate reductase (EC 1.2.1.38), encoded by ECO103_4714.
- N2-Acetyl-L-ornithine + 2-Oxoglutarate ⇌ L-Glutamate + N-Acetyl-L-glutamate 5-semialdehyde in the cytosol. acetylornithine transaminase (EC 2.6.1.11), encoded by ECO103_1941 or ECO103_4078.
- N-Acetyl-L-glutamate 5-semialdehyde + H2O → Acetate + L-Glutamate 5-semialdehyde in the cytosol. N-acetylornithine deacetylase, encoded by ECO103_4713.
- L-Glutamate 5-semialdehyde → H+ + H2O + 1-Pyrroline-5-carboxylate in the cytosol. L-glutamate 5-semialdehyde dehydratase (spontaneous), spontaneous (no gene).
- NAD+ + 1-Pyrroline-5-carboxylate + 2 H2O → NADH + H+ + L-Glutamate in the cytosol. 1-pyrroline-5-carboxylate dehydrogenase (EC 1.2.1.88, 1.5.1.12), encoded by ECO103_1060.
- ATP + L-Glutamate → ADP + L-Glutamate 5-phosphate in the cytosol. glutamate 5-kinase (EC 2.7.2.11), encoded by ECO103_0257.
- H+ + L-Glutamate 5-phosphate + NADPH → Phosphate + NADP+ + L-Glutamate 5-semialdehyde in the cytosol. glutamate-5-semialdehyde dehydrogenase (EC 1.2.1.41), encoded by ECO103_0258.
- L-Glutamate + 2-keto-4-methylthiobutyrate → L-Methionine + 2-Oxoglutarate in the cytosol. 2 keto 4 methylthiobutyrate transamination (EC 2.6.1.5, 2.6.1.57), encoded by ECO103_4803.
- N2-Succinyl-L-ornithine + 2-Oxoglutarate → N2-Succinyl-L-glutamate 5-semialdehyde + L-Glutamate in the cytosol. Succinylornithine transaminase (EC 2.6.1.81), encoded by ECO103_1941.
- NAD+ + N2-Succinyl-L-glutamate 5-semialdehyde + H2O → NADH + 2 H+ + N2-Succinyl-L-glutamate in the cytosol. Succinylglutamic semialdehyde dehydrogenase (EC 1.2.1.71), encoded by ECO103_1939.
- H2O + N2-Succinyl-L-glutamate → Succinate + L-Glutamate in the cytosol. Succinylglutamate desuccinylase (EC 3.5.1.96), encoded by ECO103_1937.
- 2 H+ + 1-Pyrroline-5-carboxylate + NADPH → L-Proline + NADP+ in the cytosol. pyrroline-5-carboxylate reductase (EC 1.5.1.2), encoded by ECO103_0361.
- L-Proline + FAD → FADH2 + H+ + 1-Pyrroline-5-carboxylate in the cytosol. Proline dehydrogenase (EC 1.5.-.-, 1.5.99.8), encoded by ECO103_1060.
- NADH + Succinic semialdehyde + H+ ⇌ NAD+ + gamma-hydroxybutyrate in the cytosol. gamma-hydroxybutyrate dehydrogenase (NADH) (EC 1.1.1.61), encoded by ECO103_4289.
- NAD+ + Succinic semialdehyde + H2O → NADH + 2 H+ + Succinate in the cytosol. succinate-semialdehyde dehydrogenase (NAD) (EC 1.2.1.16, 1.2.1.24), encoded by ECO103_1655.
- NADP+ + Succinic semialdehyde + H2O → Succinate + 2 H+ + NADPH in the cytosol. succinate-semialdehyde dehydrogenase (NADP) (EC 1.2.1.16, 1.2.1.79), encoded by ECO103_3202 or ECO103_1655.
- Putrescine + S-Adenosylmethioninamine → H+ + 5-Methylthioadenosine + Spermidine in the cytosol. spermidine synthase (EC 2.5.1.16), encoded by ECO103_0121.
- 5-Methylthioadenosine + H2O → Adenine + 5-Methylthio-D-ribose in the cytosol. methylthioadenosine nucleosidase (EC 3.2.2.16, 3.2.2.9), encoded by ECO103_0159.
- ATP + Reduced glutathione + Spermidine → Glutathionylspermidine + Phosphate + ADP + H+ in the cytosol. Glutathionylspermidine synthetase (EC 6.3.1.8, 6.3.1.9), encoded by ECO103_3672.
- Glutathionylspermidine + H2O → Reduced glutathione + Spermidine in the cytosol. Glutathionylspermidine amidase (EC 3.5.1.-, 3.5.1.78), encoded by ECO103_3672.
- Acetyl-CoA + Spermidine → H+ + N1-Acetylspermidine + CoA in the cytosol. Spermidine acetyltransferase (EC 2.3.1.57), encoded by ECO103_1723.
- Acetyl-CoA + Spermidine → N8-Acetylspermidine + H+ + CoA in the cytosol. Spermidine acetyltransferase (N8) (EC 2.3.1.57, 2.6.1.29), encoded by ECO103_1723.
- Succinyl-CoA + L-Arginine → H+ + N2-Succinyl-L-arginine + CoA in the cytosol. Arginine succinyltransferase (EC 2.3.1.109), encoded by ECO103_1940.
- 2 H+ + N2-Succinyl-L-arginine + 2 H2O → 2 Ammonium + N2-Succinyl-L-ornithine + CO2 in the cytosol. Succinylarginine dihydrolase (EC 3.5.3.23), encoded by ECO103_1938.
- Ornithine + H+ → Putrescine + CO2 in the cytosol. Ornithine Decarboxylase (EC 4.1.1.17), encoded by ECO103_3548.
- H+ + S-Adenosyl-L-methionine → S-Adenosylmethioninamine + CO2 in the cytosol. adenosylmethionine decarboxylase (EC 4.1.1.50), encoded by ECO103_0120.
- S-Adenosylmethioninamine + 1,5-Diaminopentane → H+ + N-3-aminopropyl-1,5-diaminopentane + 5-Methylthioadenosine in the cytosol. aminopropylcadaverine synthase (EC 2.5.1, 2.5.1.16), encoded by ECO103_0121.
- H2O + L-Prolinylglycine → L-Proline + Glycine in the cytosol. aminopeptidase (pro-gly), encoded by ECO103_5056 or ECO103_0252 or ECO103_3040 or ECO103_0977.
- L-Arginine + H+ → Agmatine + CO2 in the periplasm. arginine decarboxylase (EC 4.1.1.19), encoded by ECO103_3518.
- 2 ATP + L-Glutamine + H2O + Bicarbonate → Phosphate + 2 ADP + 2 H+ + Carbamoyl phosphate + L-Glutamate in the cytosol. carbamoyl-phosphate synthase (glutamine-hydrolysing) (EC 6.3.5.5), encoded by ECO103_0033 and ECO103_0034.

Genes: ECO103_3203, ECO103_1466, ECO103_1574, ECO103_4715, ECO103_3377, ECO103_4713, ECO103_1941, ECO103_4078, ECO103_0120, ECO103_3517, ECO103_4714, ECO103_5056, ECO103_0252, ECO103_3040, ECO103_0977, ECO103_0121, ECO103_4869, ECO103_3518, ECO103_4716, ECO103_3920, ECO103_1940, ECO103_0033, ECO103_0034, ECO103_0258, ECO103_4289, ECO103_0257, ECO103_3672, ECO103_0159, ECO103_5050, ECO103_3548, ECO103_1060, ECO103_0361, ECO103_3818, ECO103_1938, ECO103_1937, ECO103_1939, ECO103_1723, ECO103_1655, ECO103_3202, ECO103_4803